Bordetella_SEED_model (BioSystemsUM/merlinv4_paper): Transport
Organism: an organism or community that the file does not name
70 reactions and 74 genes.
The model file names no subsystems; reactions are grouped by the subsystem or pathway that their identifiers have in BiGG, VMH, KEGG or MetaCyc, so a group may be only a fragment of its pathway.

- H+ [extracellular_0] + Fumarate [extracellular_0] ⇌ H+ [cytosol_0] + Fumarate [cytosol_0]. Transport of dicarboxylates extracellular (EC 2.A.56.-.-), encoded by BP0069 or BP2671 or BP1705 or BP0234 or BP1864 or BP1920.
- Urea [extracellular_0] ⇌ Urea [cytosol_0]. Urea transport via facilitate diffusion, encoded by BP1515.
- 2 H+ [cytosol_0] + H2 [cytosol_0] + Ubiquinone-8 [cytosol_0] → 2 H+ [extracellular_0] + Ubiquinol-8 [cytosol_0]. hydrogenase (ubiquinone-8: 2 protons) (EC 1.18.99.1), encoded by unknown genes and (BP3225 or BP0259) and unknown genes.
- Succinate [extracellular_0] + H+ [extracellular_0] ⇌ Succinate [cytosol_0] + H+ [cytosol_0]. Transport of succinate extracellular (EC 2.A.56.-.-), encoded by BP1920 or BP1864 or BP1705 or BP0234 or BP2671 or BP0069.
- H2O [cytosol_0] + ATP [cytosol_0] + L-methionine R-oxide [extracellular_0] → ADP [cytosol_0] + Phosphate [cytosol_0] + H+ [cytosol_0] + L-methionine R-oxide [cytosol_0]. L-methionine R-oxide transport via ABC system, encoded by BP2817 and BP0761 and (BP3434 or BP2818 or BP1292 or BP0385).
- H2O [cytosol_0] + ATP [cytosol_0] + Pb [cytosol_0] → ADP [cytosol_0] + Phosphate [cytosol_0] + H+ [cytosol_0] + Pb [extracellular_0]. Lead (Pb+2) ABC transporter, encoded by BP2722 or BP2860.
- PPi [cytosol_0] + H+ [cytosol_0] → PPi [extracellular_0] + H+ [extracellular_0]. phosphate ABC transporter permease protein, encoded by BP1014.
- Phosphoenolpyruvate [cytosol_0] + Salicin [extracellular_0] ⇌ Pyruvate [cytosol_0] + Salicin-6P [cytosol_0]. salicin transport via PEP:Pyr PTS, encoded by unknown genes and BP1502.
- Phosphoenolpyruvate [cytosol_0] + GLUM [extracellular_0] ⇌ Pyruvate [cytosol_0] + D-Glucosamine phosphate [cytosol_0]. D-glucosamine transport via PEP:Pyr PTS, encoded by BP1502 and unknown gene.
- Phosphoenolpyruvate [cytosol_0] + D-Fructose [extracellular_0] ⇌ Pyruvate [cytosol_0] + D-fructose-1-phosphate [cytosol_0]. D-fructose transport via PEP:Pyr PTS, encoded by unknown genes and BP1502 and unknown gene.
- Phosphoenolpyruvate [cytosol_0] + D-Mannitol [extracellular_0] ⇌ Pyruvate [cytosol_0] + D-mannitol-1-phosphate [cytosol_0]. mannitol transport via PEP:Pyr PTS, encoded by unknown genes and BP1502 and unknown genes.
- Phosphoenolpyruvate [cytosol_0] + Maltose [extracellular_0] ⇌ Pyruvate [cytosol_0] + maltose-6-phosphate [cytosol_0]. maltose transport via PEP:Pyr PTS, encoded by BP1502 and unknown genes.
- Phosphoenolpyruvate [cytosol_0] + Sucrose [extracellular_0] ⇌ Pyruvate [cytosol_0] + 6-Phosphosucrose [cytosol_0]. sucrose transport via PEP:Pyr PTS, encoded by unknown genes and BP1502 and unknown gene.
- Phosphoenolpyruvate [cytosol_0] + Dulcose [extracellular_0] ⇌ Pyruvate [cytosol_0] + Galactitol 1-phosphate [cytosol_0]. Galactitol transport via PEP:Pyr PTS, encoded by unknown genes and BP1502.
- Phosphoenolpyruvate [cytosol_0] + N-Acetyl-D-glucosamine [extracellular_0] ⇌ Pyruvate [cytosol_0] + N-Acetyl-D-glucosamine 6-phosphate [cytosol_0]. N-Acetyl-D-glucosamine transport via PEP:Pyr PTS, encoded by BP1502 and unknown genes.
- Phosphoenolpyruvate [cytosol_0] + Ursin [extracellular_0] ⇌ Pyruvate [cytosol_0] + Arbutin-6P [cytosol_0]. arbutin transport via PEP:Pyr PTS, encoded by unknown genes and BP1502 and unknown gene.
- Phosphoenolpyruvate [cytosol_0] + Sorbitol [extracellular_0] ⇌ Pyruvate [cytosol_0] + Sorbitol 6-phosphate [cytosol_0]. D-sorbitol transport via PEP:Pyr PTS, encoded by unknown genes and BP1502 and unknown genes.
- Phosphoenolpyruvate [cytosol_0] + D-Mannose [extracellular_0] ⇌ Pyruvate [cytosol_0] + D-mannose-6-phosphate [cytosol_0]. D-mannose transport via PEP:Pyr PTS, encoded by unknown genes and BP1502 and unknown gene.
- D-Glucose [extracellular_0] + Phosphoenolpyruvate [cytosol_0] ⇌ Pyruvate [cytosol_0] + D-glucose-6-phosphate [cytosol_0]. D glucose transport via PEP Pyr PTS, encoded by BP1502 and unknown genes.
- Phosphoenolpyruvate [cytosol_0] + TRHL [extracellular_0] ⇌ Pyruvate [cytosol_0] + Trehalose 6-phosphate [cytosol_0]. trehalose transport via PEP:Pyr PTS, encoded by unknown genes and BP1502 and unknown gene.
- H2O [cytosol_0] + ATP [cytosol_0] + Cd2+ [cytosol_0] → ADP [cytosol_0] + Phosphate [cytosol_0] + H+ [cytosol_0] + Cd2+ [extracellular_0]. Cadmium translocating P type ATPase (EC 3.6.3.3, 3.6.3.46, 3.A.3.-.-), encoded by BP2860 or BP2722.
- H2O [cytosol_0] + ATP [cytosol_0] + Cbl [extracellular_0] → ADP [cytosol_0] + Phosphate [cytosol_0] + H+ [cytosol_0] + Cbl [cytosol_0]. Cob(1)alamin transport via ABC system (EC 3.6.3.33), encoded by (BP2922 or BP3595) and unknown genes.
- H2O [cytosol_0] + ATP [cytosol_0] + Glycerol-3-phosphate [extracellular_0] → ADP [cytosol_0] + Phosphate [cytosol_0] + H+ [cytosol_0] + Glycerol-3-phosphate [cytosol_0]. ATP phosphohydrolase glycerol 3 phosphate importing (EC 3.6.3.20, 7.6.2.j), encoded by BP1284 or BP1283 or BP1282.
- H2O [cytosol_0] → H2O [extracellular_0]. H2Ot5, encoded by unknown gene.
- L-Glutamate [extracellular_0] + Na+ [extracellular_0] ⇌ L-Glutamate [cytosol_0] + Na+ [cytosol_0]. Na plus glutamate symport, encoded by BP0402.
- H2O [cytosol_0] + ATP [cytosol_0] + L-Methionine [extracellular_0] → ADP [cytosol_0] + Phosphate [cytosol_0] + L-Methionine [cytosol_0] + H+ [cytosol_0]. nonpolar amino acid transporting ATPase (EC 3.6.3.22), encoded by BP0761 and (BP3434 or BP1292 or BP2818 or BP0385) and BP2817.
- 0.5 O2 [cytosol_0] + 2.5 H+ [cytosol_0] + Ubiquinol-8 [cytosol_0] → H2O [cytosol_0] + 2.5 H+ [extracellular_0] + Ubiquinone-8 [cytosol_0]. cytochrome oxidase bo3 (ubiquinol-8: 2.5 protons), encoded by BP2933 or (BP2729 or BP2931) or (BP2930 or BP2728) or (BP2730 or BP2932) or ((BP3224 or BP0260) and (BP0259 or BP3225)) or (BP2363 and unknown genes and BP0277 and unknown genes.
- H2O [cytosol_0] + ATP [cytosol_0] + Zn2+ [extracellular_0] → ADP [cytosol_0] + Phosphate [cytosol_0] + Zn2+ [cytosol_0] + H+ [cytosol_0]. zinc transport via ABC system (EC 3.A.1.15.-, 7.2.2.s), encoded by unknown gene and BP3082 and unknown gene.
- H2O [cytosol_0] + ATP [cytosol_0] + Spermidine [extracellular_0] → ADP [cytosol_0] + Phosphate [cytosol_0] + H+ [cytosol_0] + Spermidine [cytosol_0]. spermidine transport via ABC system (EC 3.6.3.31), encoded by unknown gene and BP2346 and unknown genes and BP2345 and BP2347 and unknown gene.
- H2O [cytosol_0] + ATP [cytosol_0] + D-Methionine [extracellular_0] → ADP [cytosol_0] + Phosphate [cytosol_0] + H+ [cytosol_0] + D-Methionine [cytosol_0]. D methionine transport via ABC system (EC 7.4.2.j), encoded by (BP3434 or BP2818 or BP0385 or BP1292) and BP0761 and BP2817.
- H2O [cytosol_0] + ATP [cytosol_0] + Putrescine [extracellular_0] → ADP [cytosol_0] + Phosphate [cytosol_0] + H+ [cytosol_0] + Putrescine [cytosol_0]. putrescine transport via ABC system (EC 3.6.3.31), encoded by unknown gene and BP2346 and unknown genes and BP2345 and BP2347 and unknown gene.
- NADH [cytosol_0] + 4.5 H+ [cytosol_0] + Ubiquinone-8 [cytosol_0] ⇌ NAD [cytosol_0] + 3.5 H+ [extracellular_0] + Ubiquinol-8 [cytosol_0]. NADH dehydrogenase (ubiquinone-8 & 3.5 protons) (EC 1.6.5.3), encoded by BP0842 and BP0849 and BP0845 and BP0852 and BP0848 and BP0853 and BP0844 and BP0851 and BP0841 and BP0850 and BP0854 and BP0843 and BP0847 and BP0846.
- H2O [cytosol_0] + ATP [cytosol_0] + Mg [extracellular_0] → ADP [cytosol_0] + Phosphate [cytosol_0] + H+ [cytosol_0] + Mg [cytosol_0]. Mg2 plus importing ATPase (EC 3.6.3.2, 7.2.2.m), encoded by unknown gene.
- H2O [cytosol_0] + ATP [cytosol_0] + K+ [extracellular_0] → ADP [cytosol_0] + Phosphate [cytosol_0] + H+ [cytosol_0] + K+ [cytosol_0]. K plus importing ATPase (EC 3.6.3.10, 3.6.3.12, 7.2.2.d), encoded by BP2481 or BP2480 or BP2482.
- Phosphate [cytosol_0] + H+ [cytosol_0] → Phosphate [extracellular_0] + H+ [extracellular_0]. Inorganic phosphate transporter (EC 2.A.20.-.-), encoded by BP1014.
- H2O [cytosol_0] + ATP [cytosol_0] + Sulfate [extracellular_0] → ADP [cytosol_0] + Phosphate [cytosol_0] + Sulfate [cytosol_0] + H+ [cytosol_0]. sulfate transporting ATPase (EC 3.6.3.25), encoded by unknown gene and BP0969 and BP0966 and unknown gene.
- Sulfate [extracellular_0] + H+ [extracellular_0] ⇌ Sulfate [cytosol_0] + H+ [cytosol_0]. sulfate transport in via proton symport (EC 2.A.53.-.-), encoded by BP2143.
- H2O [cytosol_0] + ATP [cytosol_0] + fe3 [extracellular_0] → ADP [cytosol_0] + Phosphate [cytosol_0] + H+ [cytosol_0] + fe3 [cytosol_0]. ATP phosphohydrolase ferric ion transporting (EC 3.6.3.30, 7.2.2.e), encoded by unknown gene.
- H2O [cytosol_0] + ATP [cytosol_0] + L-Methionine S-oxide [extracellular_0] → ADP [cytosol_0] + Phosphate [cytosol_0] + H+ [cytosol_0] + L-Methionine S-oxide [cytosol_0]. L-methionine S-oxide transport via ABC system, encoded by BP2817 and BP0761 and (BP2818 or BP0385 or BP1292 or BP3434).
- H2O [cytosol_0] + ATP [cytosol_0] + Hg2+ [cytosol_0] → ADP [cytosol_0] + Phosphate [cytosol_0] + H+ [cytosol_0] + Hg2+ [extracellular_0]. Mercury (Hg+2) ABC transporter, encoded by BP2722 or BP2860.
- Phosphate [extracellular_0] + 3 Na+ [extracellular_0] ⇌ Phosphate [cytosol_0] + 3 Na+ [cytosol_0]. phosphate transport inout via three Na plus symporter (EC 2.A.58.-.-), encoded by BP1257.
- 0.5 O2 [cytosol_0] + 2 H+ [cytosol_0] + Menaquinol 8 [cytosol_0] → H2O [cytosol_0] + 2 H+ [extracellular_0] + Menaquinone 8 [cytosol_0]. cytochrome oxidase bd (menaquinol-8: 2 protons), encoded by BP2933 or (BP0259 or BP3225) or BP0277 or (BP2729 or BP2931) or (BP0260 or BP3224) or BP2363 or (BP2728 or BP2930) or (BP2730 or BP2932).
- H+ [extracellular_0] + HYXN [extracellular_0] ⇌ H+ [cytosol_0] + HYXN [cytosol_0]. Hypoxanthine ion-coupled transport, encoded by BP1715.
- 0.5 O2 [cytosol_0] + 6 H+ [cytosol_0] + 2 Cytochrome c2+ [cytosol_0] ⇌ H2O [cytosol_0] + 4 H+ [extracellular_0] + 2 Cytochrome c3+ [cytosol_0]. cytochrome-c oxidase (H+/e- = 2) (EC 1.9.3.1), encoded by unknown gene and BP3744 and BP3740 and BP3743.
- H2O [cytosol_0] + ATP [cytosol_0] + H2S2O3 [extracellular_0] → ADP [cytosol_0] + Phosphate [cytosol_0] + H+ [cytosol_0] + H2S2O3 [cytosol_0]. thiosulfate transport via ABC system (EC 3.6.3.25, 7.3.2.d), encoded by BP0966 or BP0969.
- H2O [cytosol_0] + ATP [cytosol_0] + BIOT [extracellular_0] → ADP [cytosol_0] + Phosphate [cytosol_0] + H+ [cytosol_0] + BIOT [cytosol_0]. Biotin ABC transporter, encoded by BP3567.
- O2 [extracellular_0] ⇌ O2 [cytosol_0]. O2 transport via diffusion, encoded by unknown gene.
- H+ [extracellular_0] + Choline [extracellular_0] ⇌ H+ [cytosol_0] + Choline [cytosol_0]. choline transport via proton symport, encoded by BP0804.
- H2O [cytosol_0] + ATP [cytosol_0] + L-Glutamine [extracellular_0] → ADP [cytosol_0] + Phosphate [cytosol_0] + L-Glutamine [cytosol_0] + H+ [cytosol_0]. ATP phosphohydrolase polar amino acid importing (EC 3.6.3.21, 7.4.2.1), encoded by BP1855 or BP1575.
- L-Lysine [cytosol_0] + H+ [extracellular_0] ⇌ L-Lysine [extracellular_0] + H+ [cytosol_0]. L lysine transport out via proton antiport reversible, encoded by BP0394 or BP0171 or BP0568 or BP2597.
- CO2 [extracellular_0] ⇌ CO2 [cytosol_0]. CO2 transporter via diffusion, encoded by unknown gene.
- L-Phenylalanine [extracellular_0] + H+ [extracellular_0] → L-Phenylalanine [cytosol_0] + H+ [cytosol_0]. PHEt6 (EC 2.A.3.1.-), encoded by unknown gene.
- H+ [extracellular_0] + Adenosine [extracellular_0] → H+ [cytosol_0] + Adenosine [cytosol_0]. ADNt2r, encoded by unknown gene.
- Co2+ [extracellular_0] → Co2+ [cytosol_0]. cobalt transport in/out via permease (no H+), encoded by unknown gene.
- GTP [extracellular_0] → GTP [cytosol_0]. Nucleoside transport (GTP), encoded by unknown gene.
- Ca2+ [extracellular_0] + H+ [cytosol_0] → Ca2+ [cytosol_0] + H+ [extracellular_0]. calcium transport in/out via proton antiporter (EC 2.A.19.-.-), encoded by unknown gene.
- Heme [extracellular_0] + ATP [cytosol_0] + H2O [cytosol_0] → H+ [cytosol_0] + ADP [cytosol_0] + Phosphate [cytosol_0] + Heme [cytosol_0]. Heme transport via ABC system, encoded by unknown gene.
- H+ [extracellular_0] + ocdca [extracellular_0] → H+ [cytosol_0] + ocdca [cytosol_0]. Octadecanoate transport via proton symport, encoded by unknown gene.
- Riboflavin [extracellular_0] + H+ [extracellular_0] → Riboflavin [cytosol_0] + H+ [cytosol_0]. riboflavin transport in via proton symport, encoded by unknown gene.
- Na+ [extracellular_0] + Cytidine [extracellular_0] → Cytidine [cytosol_0] + Na+ [cytosol_0]. cytidine transport in via sodium symport, encoded by unknown gene.
- Thiamine phosphate [extracellular_0] + H+ [extracellular_0] → Thiamine phosphate [cytosol_0] + H+ [cytosol_0]. Trimetaphosphate transport in via proton symport, encoded by unknown gene.
- Cl- [extracellular_0] → Cl- [cytosol_0]. chlorideion transport out via diffusion, encoded by unknown gene.
- Mn2+ [extracellular_0] + H+ [extracellular_0] → Mn2+ [cytosol_0] + H+ [cytosol_0]. manganese transport in via proton symport (EC 2.A.55.-.-), encoded by unknown gene.
- L-Isoleucine [extracellular_0] + H+ [extracellular_0] → L-Isoleucine [cytosol_0] + H+ [cytosol_0]. Branched chain amino acid:H+ symporter (Isoleucine), encoded by unknown gene.
- Menaquinone 7 [extracellular_0] → Menaquinone 7 [cytosol_0]. Menaquinone transport, encoded by unknown gene.
- H2O [cytosol_0] + ATP [cytosol_0] + Gly-Tyr [extracellular_0] → Gly-Tyr [cytosol_0] + ADP [cytosol_0] + H+ [cytosol_0] + Phosphate [cytosol_0]. Gly-Try ABC transporters (EC 3.A.1.5.-), encoded by unknown gene.
- Folate [extracellular_0] + H+ [extracellular_0] → H+ [cytosol_0] + Folate [cytosol_0]. folate transport via proton simport, encoded by unknown gene.
- NADP [extracellular_0] → NADP [cytosol_0]. NADP transporter, encoded by unknown gene.
- H2O [cytosol_0] + ATP [cytosol_0] + Cu2+ [extracellular_0] → ADP [cytosol_0] + Phosphate [cytosol_0] + Cu2+ [cytosol_0] + H+ [cytosol_0]. Copper transport via ABC system, encoded by BP2722 or BP2860 or BP2167.
- H2O [cytosol_0] + ATP [cytosol_0] + Cu2+ [cytosol_0] → ADP [cytosol_0] + Phosphate [cytosol_0] + Cu2+ [extracellular_0] + H+ [cytosol_0]. Copper transporting ATPase (EC 3.6.3.-, 3.6.3.4, 3.A.3.-.-), encoded by BP2860 or BP2167 or BP2722.